Path2Models BMID000000140869: Carotenoid biosynthesis
Organism: Mycobacterium marinum (strain ATCC BAA-535 / M)
3 reactions and 2 genes.
The model assigns no subsystems; reactions are grouped by the KEGG pathway of their KEGG reaction, so a group may be only a fragment of its pathway. Arrows are two-way because the pipeline did not curate directions.

1. Geranylgeranyl-diphosphate:geranylgeranyl-diphosphate geranylgeranyltransferase (MNXR57020_i), EC 2.5.1.32, 2.5.1.99
   2 Geranylgeranyl diphosphate <-> diphosphate(3-) + (1R,2R,3R)-prephytoene diphosphate  (intracellular)
   Genes: MMAR_4807

2. prephytoene diphosphate:geranylgeranyl-diphosphate geranylgeranyltransferase (MNXR15602_i), EC 2.5.1.32
   diphosphate(3-) + 15-cis-phytoene <-> (1R,2R,3R)-prephytoene diphosphate  (intracellular)
   Genes: MMAR_4807

3. prephytoene diphosphate:geranylgeranyl-diphosphate geranylgeranyltransferase (MNXR8603_i), EC 2.5.1.32, 2.5.1.99
   diphosphate(3-) + all-trans-phytoene <-> (1R,2R,3R)-prephytoene diphosphate  (intracellular)
   Genes: MMAR_4807 or MetaCyc_GJOB_4843_MONOMER